Glycine, serine and threonine metabolism in an organism or community that the file does not name
Subsystem of GCF_964248195.1 (pascalaldo/bigg_models_data), a genome-scale metabolic model of an organism or community that the file does not name. It holds 3 reactions and 2 genes.
The model file names no subsystems; reactions are grouped by the subsystem or pathway that their identifiers have in BiGG, VMH, KEGG or MetaCyc, so a group may be only a fragment of its pathway.

- L-Serine -> 2-aminoprop-2-enoate + H2O + H+ in the cytosol. SERDA, encoded by CLOINNGCF_964248195_13180.
- 2-aminoprop-2-enoate + H2O + H+ -> Ammonium + Pyruvate in the cytosol. APDH, no gene assigned.
- L-Serine <-> D-Serine in the cytosol. Serine racemase (EC 5.1.1.10, 5.1.1.18), encoded by CLOINNGCF_964248195_18130.